iCN718 strain model 470.2026: ARG transport
Organism: Acinetobacter baumannii strain 470.2026
3 reactions and 1 gene.

1. L arganine reversible transport via proton symport
   L-Arginine [extracellular space] + H+ [extracellular space] -> L-Arginine [cytosol] + H+ [cytosol]

2. L-arginine transport via ABC system, EC 3.6.3.21
   L-Arginine [extracellular space] + ATP C10H12N5O13P3 [cytosol] + H2O [cytosol] -> ADP C10H12N5O10P2 [cytosol] + L-Arginine [cytosol] + H+ [cytosol] + Phosphate [cytosol]

3. Arginine/ornithine antiporter
   L-Arginine [extracellular space] + Ornithine [cytosol] -> L-Arginine [cytosol] + Ornithine [extracellular space]
   Genes: ABAYE2872